Ubiquinone Biosynthesis in Bordetella pertussis Tohama I
Subsystem of Bordetella pertussis Tohama I SEED model (ModelSEED/ProjectNotebooks), a genome-scale metabolic model of Bordetella pertussis Tohama I. It holds 8 reactions and 9 genes.

1. chorismate pyruvate-lyase (4-hydroxybenzoate-forming), EC 4.1.3.40
   Chorismate => Pyruvate + 4-Hydroxybenzoate  (cytosol)
   Genes: peg.854

2. Hydroxybenzoate octaprenyltransferase, EC 2.5.1.-
   4-Hydroxybenzoate + Farnesylfarnesylgeraniol => PPi + 3-Octaprenyl-4-hydroxybenzoate  (cytosol)
   Genes: peg.3260

3. Octaprenyl-hydroxybenzoate decarboxylase, EC 4.1.1.-
   H+ + 3-Octaprenyl-4-hydroxybenzoate => CO2 + 2-Octaprenylphenol  (cytosol)
   Genes: peg.597 or peg.923

4. rxn03394, EC 1.14.13.-
   NADPH + O2 + H+ + 2-Octaprenylphenol => H2O + NADP + 2-Octaprenyl-6-hydroxyphenol  (cytosol)
   Genes: peg.137

5. 2-octaprenyl-6-hydroxyphenol methylase, EC 2.1.1.64
   S-Adenosyl-L-methionine + 2-Octaprenyl-6-hydroxyphenol <=> S-Adenosyl-homocysteine + H+ + 2-Octaprenyl-6-methoxyphenol  (cytosol)
   Genes: peg.822

6. 2-octaprenyl-6-methoxyphenol hydroxylase
   O2 + 2-Octaprenyl-6-methoxyphenol => H2O + 2-Octaprenyl-6-methoxy-1,4-benzoquinone  (cytosol)
   Genes: peg.3010

7. rxn03397, EC 2.1.1.-
   S-Adenosyl-L-methionine + 2-Octaprenyl-6-methoxy-1,4-benzoquinone => S-Adenosyl-homocysteine + H+ + 2-Octaprenyl-3-methyl-6-methoxy-1,4-benzoquinone  (cytosol)
   Genes: peg.134

8. 2-Octaprenyl-3-methyl-6-methoxy-1,4-benzoquinone ,NADPH2:oxygen, EC 1.14.13.-
   NADPH + O2 + 2-Octaprenyl-3-methyl-6-methoxy-1,4-benzoquinone => H2O + NADP + 2-Octaprenyl-3-methyl-5-hydroxy-6-methoxy-1,4-benzoquinone  (cytosol)
   Genes: peg.2884